Indole diterpene alkaloid biosynthesis in an organism or community that the file does not name
Subsystem of ATLASmodel_new (apachecolab/GEM-Generation-Pipeline), a genome-scale metabolic model of an organism or community that the file does not name. It holds 7 reactions.
The model file names no subsystems; reactions are grouped by the subsystem or pathway that their identifiers have in BiGG, VMH, KEGG or MetaCyc, so a group may be only a fragment of its pathway.

reaction | equation | compartment | EC | gene rule | PMID
R13960 | NADPH + Oxygen + H+ + Paspaline <-> H2O + NADP+|NADP|Nicotinamideadenine dinucleotide phosphate|beta-Nicotinamideadenine dinucleotide phosphate|TPN|Triphosphopyridinenucleotide| + Terpendole E | several | - | - | -
R13961 | NADPH + Oxygen + H+ + 13-Desoxypaxilline <-> H2O + NADP+|NADP|Nicotinamideadenine dinucleotide phosphate|beta-Nicotinamideadenine dinucleotide phosphate|TPN|Triphosphopyridinenucleotide| + Paxilline | several | - | - | -
R13962 | NADPH + Oxygen + H+ + 12-Demethyl-11,12-dehydropaspaline <-> H2O + NADP+|NADP|Nicotinamideadenine dinucleotide phosphate|beta-Nicotinamideadenine dinucleotide phosphate|TPN|Triphosphopyridinenucleotide| + beta-PC-M6 | several | - | - | -
R13964 | NADPH + Oxygen + H+ + 13-Desoxyterpendole I <-> H2O + NADP+|NADP|Nicotinamideadenine dinucleotide phosphate|beta-Nicotinamideadenine dinucleotide phosphate|TPN|Triphosphopyridinenucleotide| + Terpendole I | several | - | - | -
R13965 | NADPH + Oxygen + H+ + Paspalicine <-> H2O + NADP+|NADP|Nicotinamideadenine dinucleotide phosphate|beta-Nicotinamideadenine dinucleotide phosphate|TPN|Triphosphopyridinenucleotide| + Paspalinine | several | - | - | -
R17347 | NADPH + Oxygen + H+ + 3-Geranylgeranylindole <-> H2O + NADP+|NADP|Nicotinamideadenine dinucleotide phosphate|beta-Nicotinamideadenine dinucleotide phosphate|TPN|Triphosphopyridinenucleotide| + 10,11-Epoxy-3-geranylgeranylindole | several | - | - | -
R17348 | NADPH + Oxygen + H+ + Emindole SB <-> H2O + NADP+|NADP|Nicotinamideadenine dinucleotide phosphate|beta-Nicotinamideadenine dinucleotide phosphate|TPN|Triphosphopyridinenucleotide| + 14,15-Epoxyemindole SB | several | - | - | -